lane821s003044_shovill (franciscozorrilla/soil_auxo): Starch and sucrose metabolism
Organism: an organism or community that the file does not name
3 reactions and 1 gene.
The model file names no subsystems; reactions are grouped by the subsystem or pathway that their identifiers have in BiGG, VMH, KEGG or MetaCyc, so a group may be only a fragment of its pathway.

1. Beta-glucosidase (BGLA), EC 3.2.1.21, 3.2.1.74
   Cellobiose + H2O ⇌ 2 D-Glucose  (cytosol)

2. Beta-fructofuranosidase (FFSD1r)
   H2O + Alpha,alpha'-Trehalose 6-phosphate ⇌ D-Fructose + D-Glucose 6-phosphate  (cytosol)

3. Alpha glucosidase (MALT), EC 3.2.1.20
   H2O + Maltose → 2 D-Glucose  (cytosol)
   Genes: contig00035_35